Biotin metabolism in Acinetobacter baumannii TYTH-1
Subsystem of Path2Models BMID000000142674, a genome-scale metabolic model of Acinetobacter baumannii TYTH-1. It holds 17 reactions and 18 genes.
The model assigns no subsystems; reactions are grouped by the KEGG pathway of their KEGG reaction, so a group may be only a fragment of its pathway. Arrows are two-way because the pipeline did not curate directions.

1. Biotinyl-5'-AMP:apo-[carboxylase] ligase (AMP-forming), EC 6.3.4.10, 6.3.4.11, 6.3.4.15, 6.3.4.9
   H(+) + AMP + Holo-[carboxylase] <=> biotinyl-5'-AMP + Apo-[carboxylase]  (intracellular)
   Genes: M3Q_999

2. biotin:CoA ligase (AMP-forming), EC 6.2.1.11, 6.3.4.10, 6.3.4.11, 6.3.4.15, 6.3.4.9
   H(+) + ATP + biotin <=> diphosphate(3-) + biotinyl-5'-AMP  (intracellular)
   Genes: M3Q_999

3. 7,8-Diaminononanoate:carbon-dioxide cyclo-ligase, EC 6.3.3.3
   3 H(+) + dethiobiotin(1-) + ADP + phosphate <=> 7,8-diaminononanoate cation + CO(2) + ATP  (intracellular)
   Genes: M3Q_1013

4. 6-Carboxyhexanoyl-CoA:L-alanine C-carboxyhexanoyltransferase (decarboxylating), EC 2.3.1.47
   H(+) + L-alanine zwitterion + pimeloyl-CoA(5-) <=> 8-amino-7-oxononanoic acid zwitterion + CoA + CO(2)  (intracellular)
   Genes: M3Q_1011

5. S-Adenosyl-L-methionine:8-amino-7-oxononanoate aminotransferase, EC 2.6.1.62
   8-amino-7-oxononanoic acid zwitterion + S-adenosyl-L-methionine <=> 7,8-diaminononanoate cation + S-adenosyl-4-methylthio-2-oxobutanoate  (intracellular)
   Genes: M3Q_1010

6. RXN-11484.c, EC 2.3.1.47
   8-amino-7-oxononanoic acid zwitterion + CO(2) + holo-[acyl-carrier protein] <=> Pimelyl-[acyl-carrier protein] + L-alanine zwitterion  (intracellular)
   Genes: M3Q_1011

7. pimelyl-[acyl-carrier protein] methyl ester hydrolase, EC 3.1.1.85
   Pimelyl-[acyl-carrier protein] + methanol <=> Pimelyl-[acyl-carrier protein] methyl ester + H2O  (intracellular)
   Genes: M3Q_1009

8. pimelyl-[acyl-carrier protein]-methyl-ester:NADP+ oxidoreductase, EC 1.3.1.10
   H(+) + NADPH + Enoylpimeloyl-[acp] methyl ester <=> Pimelyl-[acyl-carrier protein] methyl ester + NADP(+)  (intracellular)
   Genes: M3Q_787

9. 3-hydroxyglutaryl-[acp]-methyl-ester:NADP+ oxidoreductase, EC 1.1.1.100
   H(+) + NADPH + 3-Ketoglutaryl-[acp] methyl ester <=> NADP(+) + 3-Hydroxyglutaryl-[acp] methyl ester  (intracellular)
   Genes: M3Q_1022 or M3Q_1805 or M3Q_2318 or M3Q_2504 or M3Q_777

10. 3-hydroxyglutaryl-[acp]-methyl-ester hydro-lyase, EC 4.2.1.59
   H2O + Enoylglutaryl-[acp] methyl ester <=> 3-Hydroxyglutaryl-[acp] methyl ester  (intracellular)
   Genes: M3Q_2435

11. glutaryl-[acp]-methyl-ester:NADP+ oxidoreductase, EC 1.3.1.10
   H(+) + NADPH + Enoylglutaryl-[acp] methyl ester <=> NADP(+) + Glutaryl-[acp] methyl ester  (intracellular)
   Genes: M3Q_787

12. glutaryl-[acp]-methyl-ester:malonyl-[acyl-carrier protein] C-acyltransferase (decarboxylating), EC 2.3.1.179, 2.3.1.41
   CO(2) + holo-[acyl-carrier protein] + 3-Ketopimeloyl-[acp] methyl ester <=> carboxyacetyl-[acyl-carrier protein] + Glutaryl-[acp] methyl ester  (intracellular)
   Genes: M3Q_1059 or M3Q_318 or M3Q_775 or M3Q_778

13. S-adenosyl-L-methionine:malonyl-CoA O-methyltransferase, EC 2.1.1.197
   H(+) + S-adenosyl-L-homocysteine + Malonyl-[acp] methyl ester <=> S-adenosyl-L-methionine + carboxyacetyl-[acyl-carrier protein]  (intracellular)
   Genes: M3Q_1012

14. dethiobiotin:sulfur sulfurtransferase, EC 2.8.1.6
   2 H(+) + dethiobiotin(1-) + 2 S-adenosyl-L-methionine + 2 e(-) + a sulfur acceptor <=> biotin + 2 5'-deoxyadenosine + 2 L-methionine zwitterion  (intracellular)
   Genes: M3Q_1906

15. malonyl-[acyl-carrier protein]-methyl-ester:malonyl-[acyl-carrier protein] C-acyltransferase, EC 2.3.1.179, 2.3.1.41
   CO(2) + holo-[acyl-carrier protein] + 3-Ketoglutaryl-[acp] methyl ester <=> carboxyacetyl-[acyl-carrier protein] + Malonyl-[acp] methyl ester  (intracellular)
   Genes: M3Q_1059 or M3Q_318 or M3Q_775 or M3Q_778

16. 3-hydroxypimeloyl-[acp]-methyl-ester:NADP+ oxidoreductase, EC 1.1.1.100
   H(+) + NADPH + 3-Ketopimeloyl-[acp] methyl ester <=> NADP(+) + 3-Hydroxypimeloyl-[acp] methyl ester  (intracellular)
   Genes: M3Q_1022 or M3Q_1805 or M3Q_2318 or M3Q_2504 or M3Q_777

17. 3-hydroxypimeloyl-[acp]-methyl-ester hydro-lyase, EC 4.2.1.59
   H2O + Enoylpimeloyl-[acp] methyl ester <=> 3-Hydroxypimeloyl-[acp] methyl ester  (intracellular)
   Genes: M3Q_2435